AGORA2 Escherichia coli UMNK88: Galactose metabolism
Organism: Escherichia coli UMNK88
10 reactions and 12 genes.

1. galactonate dehydratase, EC 4.2.1.6
   D-Galactonate -> 2-Dehydro-3-deoxy-D-galactonate + H2O  (cytosol)
   Genes: UMNK88_RS22370

2. 2-dehydro-3-deoxygalactonokinase, EC 2.7.1.58
   2-Dehydro-3-deoxy-D-galactonate + ATP -> 2-Dehydro-3-deoxy-D-galactonate 6-phosphate + ADP + H+  (cytosol)
   Genes: UMNK88_RS23140 or UMNK88_RS22380

3. 2-dehydro-3-deoxy-6-phosphogalactonate aldolase, EC 4.1.2.21
   2-Dehydro-3-deoxy-D-galactonate 6-phosphate <-> Glyceraldehyde 3-phosphate + Pyruvate  (cytosol)
   Genes: UMNK88_RS23135 or UMNK88_RS22375

4. Tagatose-bisphosphate aldolase, EC 4.1.2.40
   D-Tagatose 1,6-biphosphate <-> Dihydroxyacetone phosphate + Glyceraldehyde 3-phosphate  (cytosol)
   Genes: UMNK88_RS19370

5. b-galactosidase, EC 3.2.1.23
   H2O + Lactose -> D-Galactose + D-glucose  (cytosol)
   Genes: UMNK88_RS01960

6. Galactokinase, EC 2.7.1.6
   ATP + D-Galactose -> ADP + D-galactopyranose 1-phosphate + H+  (cytosol)
   Genes: UMNK88_RS03935

7. Galactose-1-Phosphate Uridylyltransferase, EC 2.7.7.10, 2.7.7.64
   D-galactopyranose 1-phosphate + H+ + UTP <-> Diphosphate + UDP-D-galactose(2-)  (cytosol)
   Genes: UMNK88_RS03940

8. UDPglucose 4-Epimerase, EC 5.1.3.2
   UDPglucose <-> UDP-D-galactose(2-)  (cytosol)
   Genes: UMNK88_RS03945

9. UDPglucose-Hexose-1-Phosphate Uridylyltransferase, EC 2.7.7.12
   D-galactopyranose 1-phosphate + UDPglucose <-> D-Glucose 1-phosphate + UDP-D-galactose(2-)  (cytosol)

10. UTP-Glucose-1-Phosphate Uridylyltransferase, EC 2.7.7.9
   D-Glucose 1-phosphate + H+ + UTP <-> Diphosphate + UDPglucose  (cytosol)
   Genes: UMNK88_RS07660 or UMNK88_RS12855

Genes: UMNK88_RS23140, UMNK88_RS22380, UMNK88_RS23135, UMNK88_RS22375, UMNK88_RS22370, UMNK88_RS03935, UMNK88_RS03940, UMNK88_RS07660, UMNK88_RS12855, UMNK88_RS01960, UMNK88_RS19370, UMNK88_RS03945